# Acarbose and validamycin biosynthesis - Acetobacter pasteurianus IFO 3283-22
KEGG pathway apq00525
Organism: Acetobacter pasteurianus IFO 3283-22 (Prokaryotes > Bacteria > Alphaproteobacteria > Acetobacter)
Derived from the reference map by orthology, which does not show that the pathway is active here.
Class: Metabolism > Biosynthesis of other secondary metabolites

[Reactions]
* D-Glucose 1-phosphate => dTDP-glucose. dTTP + D-Glucose 1-phosphate <=> Diphosphate + dTDP-glucose (R02328, EC 2.7.7.24). Catalysed by glucose-1-phosphate thymidylyltransferase: APA22_18070, APA22_25910.
* dTDP-glucose => dTDP-4-oxo-6-deoxy-D-glucose. dTDP-glucose <=> dTDP-4-oxo-6-deoxy-D-glucose + H2O (R06513, EC 4.2.1.46). Catalysed by dTDP-glucose 4,6-dehydratase: APA22_18080, APA22_25900.
